One subsystem of irreversible_cochliobolus_maize_leaf_community (niazchebuet/mazie_CH), a genome-scale metabolic model of an organism or community that the file does not name: 244 reactions and 90 genes (part 4 of 4).
The model file names no subsystems; reactions are grouped by the subsystem or pathway that their identifiers have in BiGG, VMH, KEGG or MetaCyc, so a group may be only a fragment of its pathway.

167. ATP dUDP phosphotransferase
   ATP + dUDP → ADP + dUTP  (q)
   Genes: GRMZM2G095302 or GRMZM2G050994 or GRMZM2G095302 or GRMZM2G163679 or GRMZM2G095302 or GRMZM2G023191 or GRMZM2G095302 or GRMZM2G142967 or GRMZM2G095302 or GRMZM2G029926 or GRMZM2G095302 or GRMZM2G179854 or GRMZM2G095302 or GRMZM2G097084 or GRMZM2G095302 or GRMZM2G165083 or GRMZM2G095302 or GRMZM2G013478 or GRMZM2G095302 or GRMZM2G107616 or GRMZM2G095302 or GRMZM2G125893 or GRMZM2G095302 or ndk1 or GRMZM2G095302 or GRMZM5G833747 or GRMZM2G095302 or GRMZM2G060464 or GRMZM2G095302 or GRMZM2G106099 or GRMZM2G095302 or GRMZM2G001524 or GRMZM2G095302 or GRMZM2G178576 or GRMZM2G050994 or GRMZM2G163679 or GRMZM2G050994 or GRMZM2G023191 or GRMZM2G050994 or GRMZM2G142967 or GRMZM2G050994 or GRMZM2G029926 or GRMZM2G050994 or GRMZM2G179854 or GRMZM2G050994 or GRMZM2G097084 or GRMZM2G050994 or GRMZM2G165083 or GRMZM2G050994 or GRMZM2G013478 or GRMZM2G050994 or GRMZM2G107616 or GRMZM2G050994 or GRMZM2G125893 or GRMZM2G050994 or ndk1 or GRMZM2G050994 or GRMZM5G833747 or GRMZM2G050994 or GRMZM2G060464 or GRMZM2G050994 or GRMZM2G106099 or GRMZM2G050994 or GRMZM2G001524 or GRMZM2G050994 or GRMZM2G178576 or GRMZM2G163679 or GRMZM2G023191 or GRMZM2G163679 or GRMZM2G142967 or GRMZM2G163679 or GRMZM2G029926 or GRMZM2G163679 or GRMZM2G179854 or GRMZM2G163679 or GRMZM2G097084 or GRMZM2G163679 or GRMZM2G165083 or GRMZM2G163679 or GRMZM2G013478 or GRMZM2G163679 or GRMZM2G107616 or GRMZM2G163679 or GRMZM2G125893 or GRMZM2G163679 or ndk1 or GRMZM2G163679 or GRMZM5G833747 or GRMZM2G163679 or GRMZM2G060464 or GRMZM2G163679 or GRMZM2G106099 or GRMZM2G163679 or GRMZM2G001524 or GRMZM2G163679 or GRMZM2G178576 or GRMZM2G023191 or GRMZM2G142967 or GRMZM2G023191 or GRMZM2G029926 or GRMZM2G023191 or GRMZM2G179854 or GRMZM2G023191 or GRMZM2G097084 or GRMZM2G023191 or GRMZM2G165083 or GRMZM2G023191 or GRMZM2G013478 or GRMZM2G023191 or GRMZM2G107616 or GRMZM2G023191 or GRMZM2G125893 or GRMZM2G023191 or ndk1 or GRMZM2G023191 or GRMZM5G833747 or GRMZM2G023191 or GRMZM2G060464 or GRMZM2G023191 or GRMZM2G106099 or GRMZM2G023191 or GRMZM2G001524 or GRMZM2G023191 or GRMZM2G178576 or GRMZM2G142967 or GRMZM2G029926 or GRMZM2G142967 or GRMZM2G179854 or GRMZM2G142967 or GRMZM2G097084 or GRMZM2G142967 or GRMZM2G165083 or GRMZM2G142967 or GRMZM2G013478 or GRMZM2G142967 or GRMZM2G107616 or GRMZM2G142967 or GRMZM2G125893 or GRMZM2G142967 or ndk1 or GRMZM2G142967 or GRMZM5G833747 or GRMZM2G142967 or GRMZM2G060464 or GRMZM2G142967 or GRMZM2G106099 or GRMZM2G142967 or GRMZM2G001524 or GRMZM2G142967 or GRMZM2G178576 or GRMZM2G029926 or GRMZM2G179854 or GRMZM2G029926 or GRMZM2G097084 or GRMZM2G029926 or GRMZM2G165083 or GRMZM2G029926 or GRMZM2G013478 or GRMZM2G029926 or GRMZM2G107616 or GRMZM2G029926 or GRMZM2G125893 or GRMZM2G029926 or ndk1 or GRMZM2G029926 or GRMZM5G833747 or GRMZM2G029926 or GRMZM2G060464 or GRMZM2G029926 or GRMZM2G106099 or GRMZM2G029926 or GRMZM2G001524 or GRMZM2G029926 or GRMZM2G178576 or GRMZM2G179854 or GRMZM2G097084 or GRMZM2G179854 or GRMZM2G165083 or GRMZM2G179854 or GRMZM2G013478 or GRMZM2G179854 or GRMZM2G107616 or GRMZM2G179854 or GRMZM2G125893 or GRMZM2G179854 or ndk1 or GRMZM2G179854 or GRMZM5G833747 or GRMZM2G179854 or GRMZM2G060464 or GRMZM2G179854 or GRMZM2G106099 or GRMZM2G179854 or GRMZM2G001524 or GRMZM2G179854 or GRMZM2G178576 or GRMZM2G097084 or GRMZM2G165083 or GRMZM2G097084 or GRMZM2G013478 or GRMZM2G097084 or GRMZM2G107616 or GRMZM2G097084 or GRMZM2G125893 or GRMZM2G097084 or ndk1 or GRMZM2G097084 or GRMZM5G833747 or GRMZM2G097084 or GRMZM2G060464 or GRMZM2G097084 or GRMZM2G106099 or GRMZM2G097084 or GRMZM2G001524 or GRMZM2G097084 or GRMZM2G178576 or GRMZM2G165083 or GRMZM2G013478 or GRMZM2G165083 or GRMZM2G107616 or GRMZM2G165083 or GRMZM2G125893 or GRMZM2G165083 or ndk1 or GRMZM2G165083 or GRMZM5G833747 or GRMZM2G165083 or GRMZM2G060464 or GRMZM2G165083 or GRMZM2G106099 or GRMZM2G165083 or GRMZM2G001524 or GRMZM2G165083 or GRMZM2G178576 or GRMZM2G013478 or GRMZM2G107616 or GRMZM2G013478 or GRMZM2G125893 or GRMZM2G013478 or ndk1 or GRMZM2G013478 or GRMZM5G833747 or GRMZM2G013478 or GRMZM2G060464 or GRMZM2G013478 or GRMZM2G106099 or GRMZM2G013478 or GRMZM2G001524 or GRMZM2G013478 or GRMZM2G178576 or GRMZM2G107616 or GRMZM2G125893 or GRMZM2G107616 or ndk1 or GRMZM2G107616 or GRMZM5G833747 or GRMZM2G107616 or GRMZM2G060464 or GRMZM2G107616 or GRMZM2G106099 or GRMZM2G107616 or GRMZM2G001524 or GRMZM2G107616 or GRMZM2G178576 or GRMZM2G125893 or ndk1 or GRMZM2G125893 or GRMZM5G833747 or GRMZM2G125893 or GRMZM2G060464 or GRMZM2G125893 or GRMZM2G106099 or GRMZM2G125893 or GRMZM2G001524 or GRMZM2G125893 or GRMZM2G178576 or ndk1 or GRMZM5G833747 or ndk1 or GRMZM2G060464 or ndk1 or GRMZM2G106099 or ndk1 or GRMZM2G001524 or ndk1 or GRMZM2G178576 or GRMZM5G833747 or GRMZM2G060464 or GRMZM5G833747 or GRMZM2G106099 or GRMZM5G833747 or GRMZM2G001524 or GRMZM5G833747 or GRMZM2G178576 or GRMZM2G060464 or GRMZM2G106099 or GRMZM2G060464 or GRMZM2G001524 or GRMZM2G060464 or GRMZM2G178576 or GRMZM2G106099 or GRMZM2G001524 or GRMZM2G106099 or GRMZM2G178576 or GRMZM2G001524 or GRMZM2G178576 or GRMZM2G013478

168. ATP pseudouridine 5'-phosphotransferase
   Pseudouridine + ATP → ADP + Pseudouridine 5'-Phosphate  (compartment p)

169. uracil hydro-lyase (adding D-ribose 5-phosphate pseudouridine-5'-phosphate-forming)
   Pseudouridine 5'-Phosphate + H2O → Uracil + D-Ribose 5-Phosphate  (compartment p)
   Genes: GRMZM2G096553 or GRMZM2G173137 or GRMZM2G096553 or GRMZM2G459702 or GRMZM2G096553 or GRMZM2G151200 or GRMZM2G096553 or GRMZM2G050765 or GRMZM2G096553 or GRMZM2G147335 or GRMZM2G096553 or GRMZM2G095782 or GRMZM2G096553 or IDP2361 or GRMZM2G096553 or GRMZM2G046088 or GRMZM2G096553 or AC216010.3_FGP001 or GRMZM2G096553 or GRMZM2G315806 or GRMZM2G096553 or GRMZM2G018080 or GRMZM2G096553 or GRMZM2G158261 or GRMZM2G096553 or GRMZM2G065552 or GRMZM2G096553 or GRMZM2G043948 or GRMZM2G096553 or GRMZM2G100497 or GRMZM2G173137 or GRMZM2G459702 or GRMZM2G173137 or GRMZM2G151200 or GRMZM2G173137 or GRMZM2G050765 or GRMZM2G173137 or GRMZM2G147335 or GRMZM2G173137 or GRMZM2G095782 or GRMZM2G173137 or IDP2361 or GRMZM2G173137 or GRMZM2G046088 or GRMZM2G173137 or AC216010.3_FGP001 or GRMZM2G173137 or GRMZM2G315806 or GRMZM2G173137 or GRMZM2G018080 or GRMZM2G173137 or GRMZM2G158261 or GRMZM2G173137 or GRMZM2G065552 or GRMZM2G173137 or GRMZM2G043948 or GRMZM2G173137 or GRMZM2G100497 or GRMZM2G459702 or GRMZM2G151200 or GRMZM2G459702 or GRMZM2G050765 or GRMZM2G459702 or GRMZM2G147335 or GRMZM2G459702 or GRMZM2G095782 or GRMZM2G459702 or IDP2361 or GRMZM2G459702 or GRMZM2G046088 or GRMZM2G459702 or AC216010.3_FGP001 or GRMZM2G459702 or GRMZM2G315806 or GRMZM2G459702 or GRMZM2G018080 or GRMZM2G459702 or GRMZM2G158261 or GRMZM2G459702 or GRMZM2G065552 or GRMZM2G459702 or GRMZM2G043948 or GRMZM2G459702 or GRMZM2G100497 or GRMZM2G151200 or GRMZM2G050765 or GRMZM2G151200 or GRMZM2G147335 or GRMZM2G151200 or GRMZM2G095782 or GRMZM2G151200 or IDP2361 or GRMZM2G151200 or GRMZM2G046088 or GRMZM2G151200 or AC216010.3_FGP001 or GRMZM2G151200 or GRMZM2G315806 or GRMZM2G151200 or GRMZM2G018080 or GRMZM2G151200 or GRMZM2G158261 or GRMZM2G151200 or GRMZM2G065552 or GRMZM2G151200 or GRMZM2G043948 or GRMZM2G151200 or GRMZM2G100497 or GRMZM2G050765 or GRMZM2G147335 or GRMZM2G050765 or GRMZM2G095782 or GRMZM2G050765 or IDP2361 or GRMZM2G050765 or GRMZM2G046088 or GRMZM2G050765 or AC216010.3_FGP001 or GRMZM2G050765 or GRMZM2G315806 or GRMZM2G050765 or GRMZM2G018080 or GRMZM2G050765 or GRMZM2G158261 or GRMZM2G050765 or GRMZM2G065552 or GRMZM2G050765 or GRMZM2G043948 or GRMZM2G050765 or GRMZM2G100497 or GRMZM2G147335 or GRMZM2G095782 or GRMZM2G147335 or IDP2361 or GRMZM2G147335 or GRMZM2G046088 or GRMZM2G147335 or AC216010.3_FGP001 or GRMZM2G147335 or GRMZM2G315806 or GRMZM2G147335 or GRMZM2G018080 or GRMZM2G147335 or GRMZM2G158261 or GRMZM2G147335 or GRMZM2G065552 or GRMZM2G147335 or GRMZM2G043948 or GRMZM2G147335 or GRMZM2G100497 or GRMZM2G095782 or IDP2361 or GRMZM2G095782 or GRMZM2G046088 or GRMZM2G095782 or AC216010.3_FGP001 or GRMZM2G095782 or GRMZM2G315806 or GRMZM2G095782 or GRMZM2G018080 or GRMZM2G095782 or GRMZM2G158261 or GRMZM2G095782 or GRMZM2G065552 or GRMZM2G095782 or GRMZM2G043948 or GRMZM2G095782 or GRMZM2G100497 or IDP2361 or GRMZM2G046088 or IDP2361 or AC216010.3_FGP001 or IDP2361 or GRMZM2G315806 or IDP2361 or GRMZM2G018080 or IDP2361 or GRMZM2G158261 or IDP2361 or GRMZM2G065552 or IDP2361 or GRMZM2G043948 or IDP2361 or GRMZM2G100497 or GRMZM2G046088 or AC216010.3_FGP001 or GRMZM2G046088 or GRMZM2G315806 or GRMZM2G046088 or GRMZM2G018080 or GRMZM2G046088 or GRMZM2G158261 or GRMZM2G046088 or GRMZM2G065552 or GRMZM2G046088 or GRMZM2G043948 or GRMZM2G046088 or GRMZM2G100497 or AC216010.3_FGP001 or GRMZM2G315806 or AC216010.3_FGP001 or GRMZM2G018080 or AC216010.3_FGP001 or GRMZM2G158261 or AC216010.3_FGP001 or GRMZM2G065552 or AC216010.3_FGP001 or GRMZM2G043948 or AC216010.3_FGP001 or GRMZM2G100497 or GRMZM2G315806 or GRMZM2G018080 or GRMZM2G315806 or GRMZM2G158261 or GRMZM2G315806 or GRMZM2G065552 or GRMZM2G315806 or GRMZM2G043948 or GRMZM2G315806 or GRMZM2G100497 or GRMZM2G018080 or GRMZM2G158261 or GRMZM2G018080 or GRMZM2G065552 or GRMZM2G018080 or GRMZM2G043948 or GRMZM2G018080 or GRMZM2G100497 or GRMZM2G158261 or GRMZM2G065552 or GRMZM2G158261 or GRMZM2G043948 or GRMZM2G158261 or GRMZM2G100497 or GRMZM2G065552 or GRMZM2G043948 or GRMZM2G065552 or GRMZM2G100497 or GRMZM2G043948 or GRMZM2G100497

170. ATP pseudouridine 5'-phosphotransferase
   Pseudouridine + ATP → ADP + Pseudouridine 5'-Phosphate  (q)

171. uracil hydro-lyase (adding D-ribose 5-phosphate pseudouridine-5'-phosphate-forming)
   Pseudouridine 5'-Phosphate + H2O → Uracil + D-Ribose 5-Phosphate  (q)
   Genes: GRMZM2G096553 or GRMZM2G173137 or GRMZM2G096553 or GRMZM2G459702 or GRMZM2G096553 or GRMZM2G151200 or GRMZM2G096553 or GRMZM2G050765 or GRMZM2G096553 or GRMZM2G147335 or GRMZM2G096553 or GRMZM2G095782 or GRMZM2G096553 or IDP2361 or GRMZM2G096553 or GRMZM2G046088 or GRMZM2G096553 or AC216010.3_FGP001 or GRMZM2G096553 or GRMZM2G315806 or GRMZM2G096553 or GRMZM2G018080 or GRMZM2G096553 or GRMZM2G158261 or GRMZM2G096553 or GRMZM2G065552 or GRMZM2G096553 or GRMZM2G043948 or GRMZM2G096553 or GRMZM2G100497 or GRMZM2G173137 or GRMZM2G459702 or GRMZM2G173137 or GRMZM2G151200 or GRMZM2G173137 or GRMZM2G050765 or GRMZM2G173137 or GRMZM2G147335 or GRMZM2G173137 or GRMZM2G095782 or GRMZM2G173137 or IDP2361 or GRMZM2G173137 or GRMZM2G046088 or GRMZM2G173137 or AC216010.3_FGP001 or GRMZM2G173137 or GRMZM2G315806 or GRMZM2G173137 or GRMZM2G018080 or GRMZM2G173137 or GRMZM2G158261 or GRMZM2G173137 or GRMZM2G065552 or GRMZM2G173137 or GRMZM2G043948 or GRMZM2G173137 or GRMZM2G100497 or GRMZM2G459702 or GRMZM2G151200 or GRMZM2G459702 or GRMZM2G050765 or GRMZM2G459702 or GRMZM2G147335 or GRMZM2G459702 or GRMZM2G095782 or GRMZM2G459702 or IDP2361 or GRMZM2G459702 or GRMZM2G046088 or GRMZM2G459702 or AC216010.3_FGP001 or GRMZM2G459702 or GRMZM2G315806 or GRMZM2G459702 or GRMZM2G018080 or GRMZM2G459702 or GRMZM2G158261 or GRMZM2G459702 or GRMZM2G065552 or GRMZM2G459702 or GRMZM2G043948 or GRMZM2G459702 or GRMZM2G100497 or GRMZM2G151200 or GRMZM2G050765 or GRMZM2G151200 or GRMZM2G147335 or GRMZM2G151200 or GRMZM2G095782 or GRMZM2G151200 or IDP2361 or GRMZM2G151200 or GRMZM2G046088 or GRMZM2G151200 or AC216010.3_FGP001 or GRMZM2G151200 or GRMZM2G315806 or GRMZM2G151200 or GRMZM2G018080 or GRMZM2G151200 or GRMZM2G158261 or GRMZM2G151200 or GRMZM2G065552 or GRMZM2G151200 or GRMZM2G043948 or GRMZM2G151200 or GRMZM2G100497 or GRMZM2G050765 or GRMZM2G147335 or GRMZM2G050765 or GRMZM2G095782 or GRMZM2G050765 or IDP2361 or GRMZM2G050765 or GRMZM2G046088 or GRMZM2G050765 or AC216010.3_FGP001 or GRMZM2G050765 or GRMZM2G315806 or GRMZM2G050765 or GRMZM2G018080 or GRMZM2G050765 or GRMZM2G158261 or GRMZM2G050765 or GRMZM2G065552 or GRMZM2G050765 or GRMZM2G043948 or GRMZM2G050765 or GRMZM2G100497 or GRMZM2G147335 or GRMZM2G095782 or GRMZM2G147335 or IDP2361 or GRMZM2G147335 or GRMZM2G046088 or GRMZM2G147335 or AC216010.3_FGP001 or GRMZM2G147335 or GRMZM2G315806 or GRMZM2G147335 or GRMZM2G018080 or GRMZM2G147335 or GRMZM2G158261 or GRMZM2G147335 or GRMZM2G065552 or GRMZM2G147335 or GRMZM2G043948 or GRMZM2G147335 or GRMZM2G100497 or GRMZM2G095782 or IDP2361 or GRMZM2G095782 or GRMZM2G046088 or GRMZM2G095782 or AC216010.3_FGP001 or GRMZM2G095782 or GRMZM2G315806 or GRMZM2G095782 or GRMZM2G018080 or GRMZM2G095782 or GRMZM2G158261 or GRMZM2G095782 or GRMZM2G065552 or GRMZM2G095782 or GRMZM2G043948 or GRMZM2G095782 or GRMZM2G100497 or IDP2361 or GRMZM2G046088 or IDP2361 or AC216010.3_FGP001 or IDP2361 or GRMZM2G315806 or IDP2361 or GRMZM2G018080 or IDP2361 or GRMZM2G158261 or IDP2361 or GRMZM2G065552 or IDP2361 or GRMZM2G043948 or IDP2361 or GRMZM2G100497 or GRMZM2G046088 or AC216010.3_FGP001 or GRMZM2G046088 or GRMZM2G315806 or GRMZM2G046088 or GRMZM2G018080 or GRMZM2G046088 or GRMZM2G158261 or GRMZM2G046088 or GRMZM2G065552 or GRMZM2G046088 or GRMZM2G043948 or GRMZM2G046088 or GRMZM2G100497 or AC216010.3_FGP001 or GRMZM2G315806 or AC216010.3_FGP001 or GRMZM2G018080 or AC216010.3_FGP001 or GRMZM2G158261 or AC216010.3_FGP001 or GRMZM2G065552 or AC216010.3_FGP001 or GRMZM2G043948 or AC216010.3_FGP001 or GRMZM2G100497 or GRMZM2G315806 or GRMZM2G018080 or GRMZM2G315806 or GRMZM2G158261 or GRMZM2G315806 or GRMZM2G065552 or GRMZM2G315806 or GRMZM2G043948 or GRMZM2G315806 or GRMZM2G100497 or GRMZM2G018080 or GRMZM2G158261 or GRMZM2G018080 or GRMZM2G065552 or GRMZM2G018080 or GRMZM2G043948 or GRMZM2G018080 or GRMZM2G100497 or GRMZM2G158261 or GRMZM2G065552 or GRMZM2G158261 or GRMZM2G043948 or GRMZM2G158261 or GRMZM2G100497 or GRMZM2G065552 or GRMZM2G043948 or GRMZM2G065552 or GRMZM2G100497 or GRMZM2G043948 or GRMZM2G100497

172. 3-Ureidoisobutyrate amidohydrolase
   3-Ureido-Isobutyrate + H2O → 3-Aminoisobutyric Acid + Ammonia + CO2  (cytosol)
   Genes: GRMZM2G077673

173. 3-Ureidoisobutyrate amidohydrolase
   3-Ureido-Isobutyrate + H2O → 3-Aminoisobutyric Acid + CO2 + Ammonia  (mitochondrion)
   Genes: GRMZM2G077673

174. 3-Ureidoisobutyrate amidohydrolase
   3-Ureido-Isobutyrate + H2O → 3-Aminoisobutyric Acid + CO2 + Ammonia  (compartment p)
   Genes: GRMZM2G077673

175. 3-Ureidoisobutyrate amidohydrolase
   3-Ureido-Isobutyrate + H2O → 3-Aminoisobutyric Acid + CO2 + Ammonia  (compartment x)
   Genes: GRMZM2G077673

176. 3-Ureidoisobutyrate amidohydrolase
   3-Ureido-Isobutyrate + H2O → 3-Aminoisobutyric Acid + Ammonia + CO2  (d)
   Genes: GRMZM2G077673

177. 3-Ureidoisobutyrate amidohydrolase
   3-Ureido-Isobutyrate + H2O → 3-Aminoisobutyric Acid + CO2 + Ammonia  (nucleus)
   Genes: GRMZM2G077673

178. 3-Ureidoisobutyrate amidohydrolase
   3-Ureido-Isobutyrate + H2O → CO2 + 3-Aminoisobutyric Acid + Ammonia  (compartment s)
   Genes: GRMZM2G077673

179. ATP CMP phosphotransferase (fwd)
   ATP + CMP → ADP + CDP  (cytosol)
   Genes: GRMZM2G067453 or GRMZM2G079944 or GRMZM5G801436 or GRMZM2G079944 or GRMZM2G149281 or GRMZM5G801436 or GRMZM2G149281

180. ATP CMP phosphotransferase (fwd)
   CMP + ATP → ADP + CDP  (compartment p)
   Genes: GRMZM2G067453 or GRMZM2G079944 or GRMZM5G801436 or GRMZM2G079944 or GRMZM2G149281 or GRMZM5G801436 or GRMZM2G149281

181. ATP CMP phosphotransferase (fwd)
   ATP + CMP → CDP + ADP  (d)
   Genes: GRMZM2G067453 or GRMZM2G079944 or GRMZM5G801436 or GRMZM2G079944 or GRMZM2G149281 or GRMZM5G801436 or GRMZM2G149281

182. ATP CMP phosphotransferase (fwd)
   ATP + CMP → ADP + CDP  (q)
   Genes: GRMZM2G067453 or GRMZM2G079944 or GRMZM5G801436 or GRMZM2G079944 or GRMZM2G149281 or GRMZM5G801436 or GRMZM2G149281

183. 2'-Deoxycytidine 5'-monophosphate phosphohydrolase
   H2O + dCMP → Deoxycytidine + Orthophosphate  (d)
   Genes: GRMZM2G102404 or GRMZM2G037379

184. Deoxycytidine aminohydrolase (fwd)
   H2O + Deoxycytidine → Ammonia + Deoxyuridine  (d)
   Genes: GRMZM2G380088

185. ATP deoxyuridine 5'-phosphotransferase (fwd)
   Deoxyuridine + ATP → ADP + dUMP  (d)
   Genes: GRMZM2G048821

186. dCMP aminohydrolase (rev)
   dUMP + Ammonia → dCMP + H2O  (d)
   Genes: GRMZM2G124091 or GRMZM5G840909

187. dCMP aminohydrolase (fwd)
   dCMP + H2O → dUMP + Ammonia  (d)
   Genes: GRMZM2G124091 or GRMZM5G840909

188. ATP deoxyuridine 5'-phosphotransferase (rev)
   ADP + dUMP → Deoxyuridine + ATP  (d)
   Genes: GRMZM2G048821

189. Deoxycytidine aminohydrolase (rev)
   Ammonia + Deoxyuridine → H2O + Deoxycytidine  (d)
   Genes: GRMZM2G380088

190. ATP dCMP phosphotransferase (fwd)
   ATP + dCMP → dCDP + ADP  (d)
   Genes: GRMZM2G067453 or GRMZM2G079944 or GRMZM5G801436 or GRMZM2G079944 or GRMZM2G149281 or GRMZM5G801436 or GRMZM2G149281

191. dCDP nucleotidohydrolase
   H2O + dCDP → Orthophosphate + dCMP  (d)

192. ATP dCMP phosphotransferase (rev)
   dCDP + ADP → ATP + dCMP  (d)
   Genes: GRMZM2G067453 or GRMZM2G079944 or GRMZM5G801436 or GRMZM2G079944 or GRMZM2G149281 or GRMZM5G801436 or GRMZM2G149281

193. 2'-Deoxycytidine 5'-monophosphate phosphohydrolase
   H2O + dCMP → Deoxycytidine + Orthophosphate  (compartment s)
   Genes: GRMZM2G102404 or GRMZM2G037379

194. Deoxycytidine aminohydrolase (fwd)
   H2O + Deoxycytidine → Ammonia + Deoxyuridine  (compartment s)
   Genes: GRMZM2G380088

195. ATP deoxyuridine 5'-phosphotransferase (fwd)
   Deoxyuridine + ATP → ADP + dUMP  (compartment s)
   Genes: GRMZM2G048821

196. dCMP aminohydrolase (rev)
   dUMP + Ammonia → dCMP + H2O  (compartment s)
   Genes: GRMZM2G124091 or GRMZM5G840909

197. dCMP aminohydrolase (fwd)
   dCMP + H2O → dUMP + Ammonia  (compartment s)
   Genes: GRMZM2G124091 or GRMZM5G840909

198. ATP deoxyuridine 5'-phosphotransferase (rev)
   ADP + dUMP → Deoxyuridine + ATP  (compartment s)
   Genes: GRMZM2G048821

199. Deoxycytidine aminohydrolase (rev)
   Ammonia + Deoxyuridine → H2O + Deoxycytidine  (compartment s)
   Genes: GRMZM2G380088

200. ATP dCMP phosphotransferase (fwd)
   ATP + dCMP → dCDP + ADP  (compartment s)
   Genes: GRMZM2G067453 or GRMZM2G079944 or GRMZM5G801436 or GRMZM2G079944 or GRMZM2G149281 or GRMZM5G801436 or GRMZM2G149281

201. dCDP nucleotidohydrolase
   H2O + dCDP → Orthophosphate + dCMP  (compartment s)

202. ATP dCMP phosphotransferase (rev)
   dCDP + ADP → ATP + dCMP  (compartment s)
   Genes: GRMZM2G067453 or GRMZM2G079944 or GRMZM5G801436 or GRMZM2G079944 or GRMZM2G149281 or GRMZM5G801436 or GRMZM2G149281

203. (S)-dihydroorotate fumarate oxidoreductase
   Fum + (S)-Dihydroorotate → Suc + Orotate  (cytosol)
   Genes: NP_001142101 or NP_001152058

204. (S)-dihydroorotate quinone oxidoreductase (rev)
   Orotate + Hydroquinone → (S)-Dihydroorotate + Quinone  (cytosol)
   Genes: GRMZM2G043776

205. (S)-dihydroorotate quinone oxidoreductase (fwd)
   (S)-Dihydroorotate + Quinone → Orotate + Hydroquinone  (cytosol)
   Genes: GRMZM2G043776

206. (S)-dihydroorotate fumarate oxidoreductase
   (S)-Dihydroorotate + Fum → Orotate + Suc  (mitochondrion)
   Genes: NP_001142101 or NP_001152058

207. (S)-dihydroorotate quinone oxidoreductase (rev)
   Hydroquinone + Orotate → Quinone + (S)-Dihydroorotate  (mitochondrion)
   Genes: GRMZM2G043776

208. (S)-dihydroorotate quinone oxidoreductase (fwd)
   Quinone + (S)-Dihydroorotate → Hydroquinone + Orotate  (mitochondrion)
   Genes: GRMZM2G043776

209. (S)-dihydroorotate fumarate oxidoreductase
   Fum + (S)-Dihydroorotate → Suc + Orotate  (compartment x)
   Genes: NP_001142101 or NP_001152058

210. (S)-dihydroorotate quinone oxidoreductase (rev)
   Hydroquinone + Orotate → Quinone + (S)-Dihydroorotate  (compartment x)
   Genes: GRMZM2G043776

211. (S)-dihydroorotate quinone oxidoreductase (fwd)
   Quinone + (S)-Dihydroorotate → Hydroquinone + Orotate  (compartment x)
   Genes: GRMZM2G043776

212. (S)-dihydroorotate fumarate oxidoreductase
   Fum + (S)-Dihydroorotate → Suc + Orotate  (d)
   Genes: NP_001142101 or NP_001152058

213. (S)-dihydroorotate quinone oxidoreductase (rev)
   Hydroquinone + Orotate → Quinone + (S)-Dihydroorotate  (d)
   Genes: GRMZM2G043776

214. (S)-dihydroorotate quinone oxidoreductase (fwd)
   Quinone + (S)-Dihydroorotate → Hydroquinone + Orotate  (d)
   Genes: GRMZM2G043776

215. (S)-dihydroorotate fumarate oxidoreductase
   (S)-Dihydroorotate + Fum → Orotate + Suc  (nucleus)
   Genes: NP_001142101 or NP_001152058

216. (S)-dihydroorotate quinone oxidoreductase (rev)
   Hydroquinone + Orotate → Quinone + (S)-Dihydroorotate  (nucleus)
   Genes: GRMZM2G043776

217. (S)-dihydroorotate quinone oxidoreductase (fwd)
   Quinone + (S)-Dihydroorotate → Hydroquinone + Orotate  (nucleus)
   Genes: GRMZM2G043776

218. (S)-dihydroorotate fumarate oxidoreductase
   Fum + (S)-Dihydroorotate → Suc + Orotate  (compartment s)
   Genes: NP_001142101 or NP_001152058

219. (S)-dihydroorotate quinone oxidoreductase (rev)
   Hydroquinone + Orotate → Quinone + (S)-Dihydroorotate  (compartment s)
   Genes: GRMZM2G043776

220. (S)-dihydroorotate quinone oxidoreductase (fwd)
   Quinone + (S)-Dihydroorotate → Hydroquinone + Orotate  (compartment s)
   Genes: GRMZM2G043776

221. ATP thymidine 5'-phosphotransferase (fwd)
   Thymidine + ATP → dTMP + ADP  (cytosol)
   Genes: GRMZM2G048821

222. ATP thymidine 5'-phosphotransferase (rev)
   dTMP + ADP → Thymidine + ATP  (cytosol)
   Genes: GRMZM2G048821

223. ATP thymidine 5'-phosphotransferase (fwd)
   Thymidine + ATP → dTMP + ADP  (mitochondrion)
   Genes: GRMZM2G048821

224. ATP thymidine 5'-phosphotransferase (rev)
   dTMP + ADP → Thymidine + ATP  (mitochondrion)
   Genes: GRMZM2G048821

225. ATP thymidine 5'-phosphotransferase (fwd)
   Thymidine + ATP → dTMP + ADP  (compartment x)
   Genes: GRMZM2G048821

226. ATP thymidine 5'-phosphotransferase (rev)
   dTMP + ADP → Thymidine + ATP  (compartment x)
   Genes: GRMZM2G048821

227. ATP thymidine 5'-phosphotransferase (fwd)
   Thymidine + ATP → dTMP + ADP  (d)
   Genes: GRMZM2G048821

228. ATP thymidine 5'-phosphotransferase (rev)
   dTMP + ADP → Thymidine + ATP  (d)
   Genes: GRMZM2G048821

229. ATP thymidine 5'-phosphotransferase (fwd)
   Thymidine + ATP → dTMP + ADP  (nucleus)
   Genes: GRMZM2G048821

230. ATP thymidine 5'-phosphotransferase (rev)
   dTMP + ADP → Thymidine + ATP  (nucleus)
   Genes: GRMZM2G048821

231. ATP thymidine 5'-phosphotransferase (fwd)
   Thymidine + ATP → dTMP + ADP  (compartment s)
   Genes: GRMZM2G048821

232. ATP thymidine 5'-phosphotransferase (rev)
   dTMP + ADP → Thymidine + ATP  (compartment s)
   Genes: GRMZM2G048821

233. dCMP aminohydrolase (fwd)
   dCMP + H2O → dUMP + Ammonia  (mitochondrion)
   Genes: GRMZM2G124091 or GRMZM5G840909

234. dCMP aminohydrolase (rev)
   dUMP + Ammonia → dCMP + H2O  (mitochondrion)
   Genes: GRMZM2G124091 or GRMZM5G840909

235. ATP dCMP phosphotransferase (fwd)
   ATP + dCMP → dCDP + ADP  (mitochondrion)
   Genes: GRMZM2G067453 or GRMZM2G079944 or GRMZM5G801436 or GRMZM2G079944 or GRMZM2G149281 or GRMZM5G801436 or GRMZM2G149281

236. ATP dCMP phosphotransferase (rev)
   dCDP + ADP → ATP + dCMP  (mitochondrion)
   Genes: GRMZM2G067453 or GRMZM2G079944 or GRMZM5G801436 or GRMZM2G079944 or GRMZM2G149281 or GRMZM5G801436 or GRMZM2G149281

237. dCMP aminohydrolase (fwd)
   dCMP + H2O → dUMP + Ammonia  (compartment x)
   Genes: GRMZM2G124091 or GRMZM5G840909

238. dCMP aminohydrolase (rev)
   dUMP + Ammonia → dCMP + H2O  (compartment x)
   Genes: GRMZM2G124091 or GRMZM5G840909

239. ATP dCMP phosphotransferase (fwd)
   ATP + dCMP → dCDP + ADP  (compartment x)
   Genes: GRMZM2G067453 or GRMZM2G079944 or GRMZM5G801436 or GRMZM2G079944 or GRMZM2G149281 or GRMZM5G801436 or GRMZM2G149281

240. ATP dCMP phosphotransferase (rev)
   dCDP + ADP → ATP + dCMP  (compartment x)
   Genes: GRMZM2G067453 or GRMZM2G079944 or GRMZM5G801436 or GRMZM2G079944 or GRMZM2G149281 or GRMZM5G801436 or GRMZM2G149281

241. dCMP aminohydrolase (fwd)
   dCMP + H2O → dUMP + Ammonia  (nucleus)
   Genes: GRMZM2G124091 or GRMZM5G840909

242. dCMP aminohydrolase (rev)
   dUMP + Ammonia → dCMP + H2O  (nucleus)
   Genes: GRMZM2G124091 or GRMZM5G840909

243. ATP dCMP phosphotransferase (fwd)
   ATP + dCMP → dCDP + ADP  (nucleus)
   Genes: GRMZM2G067453 or GRMZM2G079944 or GRMZM5G801436 or GRMZM2G079944 or GRMZM2G149281 or GRMZM5G801436 or GRMZM2G149281

244. ATP dCMP phosphotransferase (rev)
   dCDP + ADP → ATP + dCMP  (nucleus)
   Genes: GRMZM2G067453 or GRMZM2G079944 or GRMZM5G801436 or GRMZM2G079944 or GRMZM2G149281 or GRMZM5G801436 or GRMZM2G149281

Subsystem: Pyrimidine metabolism